One subsystem of metaCycRxns (SysBioChalmers/RAVEN), a genome-scale metabolic model of an organism or community that the file does not name: 7 reactions.

- (1->4)-2-acetamido-2-deoxy-beta-D-glucan + H2O => 2 Chitodextrins. (1->4)-2-acetamido-2-deoxy-beta-D-glucan glycanohydrolase (EC 3.2.1.14), no gene assigned.
- Chitodextrins + n WATER => n+1 CHITOBIOSE. RXN-18083 (EC 3.2.1.201), no gene assigned. PMID 16298970, 11468293, 21390509.
- Chitodextrins + n WATER => n+1 CHITOBIOSE. RXN-12309 (EC 3.2.1.200), no gene assigned. PMID 16298970, 11468293, 21390509.
- (1->4)-2-acetamido-2-deoxy-beta-D-glucan + A(H2) + O2 => an oxidized electron carrier + Chitin-NAc-D-glucono-1-5-lactone + Chitodextrins + H2O. RXN-18080 (EC 1.14.99.53), no gene assigned.
- Chitin-NAc-D-glucono-1-5-lactone + H2O => Chitin-NAc-2-deoxy-2-amino-D-gluconate + H+. RXN-18079, no gene assigned.
- Chitin-NAc-2-deoxy-2-amino-D-gluconate + n WATER => N-Acetyl-D-glucosaminate + n CHITOBIOSE. RXN-18084 (EC 3.2.1.200), no gene assigned. PMID 16298970, 11468293, 21390509.
- Chitobiose + H2O => 2 N-Acetyl-D-glucosamine. N,N'-diacetylchitobiose beta-N-acetylglucosaminidase (EC 3.2.1.52), no gene assigned. PMID 17933912.

Subsystem: chitin degradation III (Serratia)